Cardiolipin Biosynthesis CL(22:6(4Z,7Z,10Z,13Z,16Z,19Z)/20:2(11Z,14Z)/22:5(4Z,7Z,10Z,13Z,16Z)/22:5(7Z,10Z,13Z,16Z,19Z)) (SMP0331740)

Organism: Mus musculus
Category: Metabolite Pathway / Metabolic

Description:
Cardiolipin (CL) is an important component of the inner mitochondrial membrane where it constitutes about 20% of the total lipid composition. It is essential for the optimal function of numerous enzymes that are involved in mitochondrial energy metabolism (Wikipedia). Cardiolipin biosynthesis occurs mainly in the mitochondria, but there also exists an alternative synthesis route for CDP-diacylglycerol that takes place in the endoplasmic reticulum. This second route may supplement this pathway. All membrane-localized enzymes are coloured dark green in the image. First, dihydroxyacetone phosphate (or glycerone phosphate) from glycolysis is used by the cytosolic enzyme glycerol-3-phosphate dehydrogenase [NAD(+)] to synthesize sn-glycerol 3-phosphate. Second, the mitochondrial outer membrane enzyme glycerol-3-phosphate acyltransferase esterifies an acyl-group to the sn-1 position of sn-glycerol 3-phosphate to form 1-acyl-sn-glycerol 3-phosphate (lysophosphatidic acid or LPA). Third, the enzyme 1-acyl-sn-glycerol-3-phosphate acyltransferase converts LPA into phosphatidic acid (PA or 1,2-diacyl-sn-glycerol 3-phosphate) by esterifying an acyl-group to the sn-2 position of the glycerol backbone. PA is then transferred to the inner mitochondrial membrane to continue cardiolipin synthesis. Fourth, magnesium-dependent phosphatidate cytidylyltransferase catalyzes the conversion of PA into CDP-diacylglycerol. Fifth, CDP-diacylglycerol--glycerol-3-phosphate 3-phosphatidyltransferase synthesizes phosphatidylglycerophosphate (PGP). Sixth, phosphatidylglycerophosphatase and protein-tyrosine phosphatase dephosphorylates PGP to form phosphatidylglycerol (PG). Last, cardiolipin synthase catalyzes the synthesis of cardiolipin by transferring a phosphatidyl group from a second CDP-diacylglycerol to PG. It requires a divalent metal cation cofactor.

References:
PMID 3027100, PMID 3755721, PMID 3015943, PMID 1721057, PMID 16682971, PMID 16141072